Steroid biosynthesis in Yarrowia lipolytica
Subsystem of v4.1.2 (Halion1/dFBA-Y.lipo), a genome-scale metabolic model of Yarrowia lipolytica. It holds 25 reactions and 19 genes.

- oleoyl-CoA + ergosterol ⇌ CoA + ergosteryl oleate in the endoplasmic reticulum membrane. acyl-CoA:sterol acyltransferase (oleoyl-CoA:ergosterol), ER membrane (EC 2.3.1.26), encoded by YALI0F06578g. PMID 10672016. Reaction included due to orthology and bidirectional BLAST with S. cerevisiae gene, added by getModelFromHomology
- palmitoleoyl-CoA + ergosterol ⇌ CoA + ergosteryl palmitoleate in the endoplasmic reticulum membrane. acyl-CoA:sterol acyltransferase (palmitoleoyl-CoA:ergosterol), ER membrane (EC 2.3.1.26), encoded by YALI0F06578g. PMID 10672016. Reaction included due to orthology and bidirectional BLAST with S. cerevisiae gene, added by getModelFromHomology
- ergosta-5,7,22,24(28)-tetraen-3beta-ol + H+ + NADPH → ergosterol + NADP(+) in the endoplasmic reticulum. C-s24 sterol reductase (EC 1.3.1.71), encoded by YALI0D19206g. Reaction included due to orthology and bidirectional BLAST with S. cerevisiae gene, added by getModelFromHomology
- (S)-2,3-epoxysqualene → lanosterol in the cytoplasm. lanosterol synthase (EC 5.4.99.7), encoded by YALI0F04378g. Reaction included due to bidirectional BLAST with S. cerevisiae gene, added by getModelFromHomology
- 2 H+ + lanosterol + 3 NADPH + 3 oxygen → 4,4-dimethyl-5alpha-cholesta-8,14,24-trien-3beta-ol + formate + 4 H2O + 3 NADP(+) in the cytoplasm. cytochrome P450 lanosterol 14-alpha-demethylase (NADP) (EC 1.14.13.70, 1.6.2.4), encoded by YALI0B05126g and YALI0D04422g. PMID 10622712. Reaction included due to bidirectional BLAST with S. cerevisiae gene, added by getModelFromHomology
- 4,4-dimethyl-5alpha-cholesta-8,14,24-trien-3beta-ol + H+ + NADPH → 14-demethyllanosterol + NADP(+) in the cytoplasm. C-14 sterol reductase (EC 1.3.1.70), encoded by YALI0B23298g. Reaction included due to orthology and bidirectional BLAST with S. cerevisiae gene, added by getModelFromHomology
- 14-demethyllanosterol + 3 H+ + 3 NADPH + 3 oxygen → 4beta-methylzymosterol-4alpha-carboxylic acid + 4 H2O + 3 NADP(+) in the cytoplasm. C-4 sterol methyl oxidase (4,4-dimethylzymosterol) (EC 1.14.13.72), encoded by YALI0F11297g. Reaction included due to bidirectional BLAST with S. cerevisiae gene, added by getModelFromHomology
- 4beta-methylzymosterol-4alpha-carboxylic acid + NAD → 3-dehydro-4-methylzymosterol + CO2 + H+ + NADH in the cytoplasm. C-3 sterol dehydrogenase (4-methylzymosterol) (EC 1.1.1.170), encoded by YALI0C22165g. Reaction included due to orthology and bidirectional BLAST with S. cerevisiae gene, added by getModelFromHomology
- 3-dehydro-4-methylzymosterol + H+ + NADPH → 4alpha-methylzymosterol + NADP(+) in the cytoplasm. C-3 sterol keto reductase (4-methylzymosterol) (EC 1.1.1.270), encoded by YALI0B17644g. Reaction included due to orthology and bidirectional BLAST with S. cerevisiae gene, added by getModelFromHomology
- 4alpha-methylzymosterol + H+ + NADPH + oxygen → H2O + NADP(+) + zymosterol intermediate 1a in the cytoplasm. C-4 methyl sterol oxidase (EC 1.14.13.72), encoded by YALI0F11297g. Reaction included due to bidirectional BLAST with S. cerevisiae gene, added by getModelFromHomology
- NADP(+) + zymosterol intermediate 1c → CO2 + H+ + NADPH + zymosterol intermediate 2 in the cytoplasm. C-3 sterol dehydrogenase (EC 1.1.1.170), encoded by YALI0C22165g. PMID 22194828. Reaction included due to orthology and bidirectional BLAST with S. cerevisiae gene, added by getModelFromHomology
- H+ + NADPH + zymosterol intermediate 2 → NADP(+) + zymosterol in the cytoplasm. C-3 sterol keto reductase (zymosterol) (EC 1.1.1.270), encoded by YALI0B17644g. Reaction included due to orthology and bidirectional BLAST with S. cerevisiae gene, added by getModelFromHomology
- S-adenosyl-L-methionine + zymosterol → fecosterol + H+ + S-adenosyl-L-homocysteine in the cytoplasm. S-adenosyl-methionine delta-24-sterol-c-methyltransferase (EC 2.1.1.41), encoded by YALI0F08701g. Reaction included due to orthology and bidirectional BLAST with S. cerevisiae gene, added by getModelFromHomology
- fecosterol → episterol in the cytoplasm. C-8 sterol isomerase (EC 5.-.-.-), encoded by YALI0B17204g or YALI0E32065g. Reaction included due to orthology and bidirectional BLAST with S. cerevisiae gene, added by getModelFromHomology
- episterol + H+ + NADPH + oxygen → ergosta-5,7,24(28)-trien-3beta-ol + 2 H2O + NADP(+) in the cytoplasm. C-5 sterol desaturase (EC 1.14.19.20), encoded by YALI0D20878g. Reaction included due to orthology and bidirectional BLAST with S. cerevisiae gene, added by getModelFromHomology
- ergosta-5,7,24(28)-trien-3beta-ol + H+ + NADPH + oxygen → ergosta-5,7,22,24(28)-tetraen-3beta-ol + 2 H2O + NADP(+) in the cytoplasm. C-22 sterol desaturase (NADP) (EC 1.14.19.41), encoded by YALI0A18062g. Reaction included due to orthology and bidirectional BLAST with S. cerevisiae gene, added by getModelFromHomology
- H+ + NADPH + oxygen + zymosterol intermediate 1a → 2 H2O + NADP(+) + zymosterol intermediate 1b in the cytoplasm. C-4 methyl sterol oxidase (EC 1.14.13.72), encoded by YALI0F11297g. Reaction included due to bidirectional BLAST with S. cerevisiae gene, added by getModelFromHomology
- H+ + NADPH + oxygen + zymosterol intermediate 1b → H2O + NADP(+) + zymosterol intermediate 1c in the cytoplasm. C-4 methyl sterol oxidase (EC 1.14.13.72), encoded by YALI0F11297g. PMID 22194828. Reaction included due to bidirectional BLAST with S. cerevisiae gene, added by getModelFromHomology
- H+ + NADH + oxygen + squalene → (S)-2,3-epoxysqualene + H2O + NAD in the endoplasmic reticulum. squalene epoxidase (NAD) (EC 1.14.14.17), encoded by YALI0E15730g. PMID 10622712. Reaction included due to orthology and bidirectional BLAST with S. cerevisiae gene, added by getModelFromHomology
- H+ + NADPH + oxygen + squalene → (S)-2,3-epoxysqualene + H2O + NADP(+) in the endoplasmic reticulum. squalene epoxidase (NADP) (EC 1.14.14.17), encoded by YALI0E15730g. PMID 10622712. Reaction included due to orthology and bidirectional BLAST with S. cerevisiae gene, added by getModelFromHomology
- 2 farnesyl diphosphate + H+ + NADPH → 2 diphosphate + NADP(+) + squalene in the cytoplasm. squalene synthase (EC 2.5.1.21), encoded by YALI0A10076g. Reaction included due to orthology and bidirectional BLAST with S. cerevisiae gene, added by getModelFromHomology
- ergosteryl palmitoleate + H2O → ergosterol + H+ + palmitoleate in the lipid particle. ergosteryl ester hydrolase (16:1), lipid particle (EC 3.1.1.13), encoded by YALI0E00528g or YALI0E32035g. PMID 16835446, 14640980. Reaction included due to orthology and bidirectional BLAST with S. cerevisiae gene, added by getModelFromHomology
- H2O + ergosteryl oleate → ergosterol + H+ + oleate in the lipid particle. ergosteryl ester hydrolase (18:1), lipid particle (EC 3.1.1.13), encoded by YALI0E00528g or YALI0E32035g. PMID 16835446, 14640980. Reaction included due to orthology and bidirectional BLAST with S. cerevisiae gene, added by getModelFromHomology
- H2O + phosphatidylcholine → H+ + fatty acid + 1-acylglycerophosphocholine in the lipid particle. PC phospholipase A2, lipid particle (EC 3.1.1.3), encoded by YALI0F10010g. PMID 22345606. Reaction included due to bidirectional BLAST with S. cerevisiae gene, collapsed lipid metabolism
- H2O + phosphatidylethanolamine → H+ + fatty acid + 1-acylglycerophosphoethanolamine in the lipid particle. PE phospholipase A2, lipid particle (EC 3.1.1.3), encoded by YALI0F10010g. PMID 22345606. Reaction included due to bidirectional BLAST with S. cerevisiae gene, collapsed lipid metabolism